Oleispira_sp_MAG_04_testmultiplegenomes (TheMEMOLab/SalmonMicrobialGenomeAtlas_SMGA): Nitrogen metabolism
Organism: an organism or community that the file does not name
3 reactions and 2 genes.

reaction | equation | compartment | EC | gene rule | PMID
CYNTCNL: Cyanate C-N-lyase | Cyanate + H+ + Bicarbonate <-> Carbamate + CO2 | cytosol | - | Oleispira_sp._MAG_04__testmultiplegenomes.RAST.CDS.1315 | -
NODOx: nitric oxide dioxygenase | NADH + 2 Nitric oxide + 2 O2 -> H+ + NAD+ + 2 Nitrate | cytosol | 1.14.12.17 | Oleispira_sp._MAG_04__testmultiplegenomes.RAST.CDS.1293 | -
NODOy: nitric oxide dioxygenase | NADPH + 2 Nitric oxide + 2 O2 -> H+ + NADP+ + 2 Nitrate | cytosol | 1.14.12.17 | Oleispira_sp._MAG_04__testmultiplegenomes.RAST.CDS.1293 | -

Genes: Oleispira_sp._MAG_04__testmultiplegenomes.RAST.CDS.1315, Oleispira_sp._MAG_04__testmultiplegenomes.RAST.CDS.1293